Fatty Acid Degradation in Prevotella melaninogenica
Subsystem of 28132.5 (emmamglass/Bacterial_Pathogens_GENRE_Database), a genome-scale metabolic model of Prevotella melaninogenica. It holds 5 reactions and 3 genes.
The model file names no subsystems; reactions are grouped by the subsystem or pathway that their identifiers have in BiGG, VMH, KEGG or MetaCyc, so a group may be only a fragment of its pathway.
The model names genes by KEGG entries, such as apra:G3A50_03980. These are probably homologs, not this organism's own genes.

- 1-Alcohol + NAD <=> RCHO + NADH + H+ in the cytosol. primary_alcohol:NAD+ oxidoreductase (EC 1.1.1.1, 1.1.1.71), encoded by apra:G3A50_03980.
- Butyryl-CoA + FAD <=> Crotonyl-CoA + FADH2 in the cytosol. Butanoyl-CoA:oxygen 2-oxidoreductase (EC 1.3.3.6, 1.3.8.1, 1.3.99.-), encoded by lkm:EFP84_03675 or ctc:CTC_01387.
- (2E)-Dodecenoyl-CoA + FADH2 => Lauroyl-CoA + FAD in the cytosol. Lauroyl-CoA:(acceptor) 2,3-oxidoreductase (EC 1.3.3.6, 1.3.99.-, 1.3.99.13), encoded by lkm:EFP84_03675.
- (2E)-Octenoyl-CoA + FADH2 => Octanoyl-CoA + FAD in the cytosol. Octanoyl-CoA:oxygen 2-oxidoreductase (EC 1.3.3.6, 1.3.99.-, 1.3.99.13), encoded by lkm:EFP84_03675.
- (2E)-Decenoyl-CoA + FADH2 => Decanoyl-CoA + FAD in the cytosol. Decanoyl-CoA:(acceptor) 2,3-oxidoreductase (EC 1.3.3.6, 1.3.99.-, 1.3.99.13), encoded by lkm:EFP84_03675.